Reactions with no subsystem in Xanthomonas campestris pv. raphani 756C
Subsystem of Path2Models BMID000000142645, a genome-scale metabolic model of Xanthomonas campestris pv. raphani 756C. It holds 20 reactions and 39 genes.

1. succinate:acceptor oxidoreductase (MNXR56677_i), EC 1.3.99.1
   AH2 + fumarate(2-) <=> succinate(2-) + an oxidized electron acceptor  (intracellular)
   Genes: XCR_2395 or XCR_2397 or XCR_2398 or XCR_2399

2. R02508 (MNXR15065_i), EC 2.5.1.48
   H(+) + succinate(2-) + cystathionine <=> L-cysteine zwitterion + O-succinyl-L-homoserinate(1-)  (intracellular)
   Genes: XCR_3233

3. O3-acetyl-L-serine:thiosulfate 2-amino-2-carboxyethyltransferase (reducing, L-cysteine-forming) (MNXR15807_i), EC 2.5.1.47, 2.5.1.49, 4.2.99.8
   H(+) + thioredoxin + trioxidosulfanidosulfate(1-) + O-acetyl-L-serine zwitterion <=> thioredoxin disulfide + acetate + L-cysteine zwitterion + HSO(3)(-)  (intracellular)
   Genes: XCR_0729 or XCR_3523 or XCR_3406

4. citrate oxaloacetate-lyase (forming acetate from the pro-S carboxymethyl group of citrate) (MNXR1171_i), EC 4.1.3.6
   citrate <=> acetate + oxaloacetate  (intracellular)
   Genes: XCR_3575

5. 2-Acetolactate pyruvate-lyase (carboxylating) (MNXR56370_i), EC 2.2.1.6
   pyruvate + 2-Hydroxyethyl-ThPP <=> H(+) + 2-acetyllactate + Thiamine diphosphate  (intracellular)
   Genes: XCR_3656 or XCR_3657

6. methanol:hydrogen-peroxide oxidoreductase (MNXR4427_i), EC 1.11.1.21, 1.11.1.6, 1.11.1.7
   2 H2O + formaldehyde <=> methanol + hydrogen peroxide  (intracellular)
   Genes: XCR_0324 or XCR_0371 or XCR_1329 or XCR_1443

7. citrate hydroxymutase (MNXR30608_i), EC 4.2.1.3
   isocitrate(3-) <=> citrate  (intracellular)
   Genes: XCR_1232 or XCR_2113 or XCR_2116

8. 2-oxoglutarate:[dihydrolipoyllysine-residue succinyltransferase]-lipoyllysine 2-oxidoreductase (decarboxylating, acceptor-succinylating) (MNXR48458_i), EC 1.2.4.2
   2 H(+) + 2-oxoglutarate + Enzyme N6-(lipoyl)lysine <=> CO(2) + [Dihydrolipoyllysine-residue succinyltransferase] S-succinyldihydrolipoyllysine  (intracellular)
   Genes: XCR_0696 or XCR_1749 or XCR_1750 or XCR_1752

9. pyruvate:NAD+ 2-oxidoreductase (CoA-acetylating) (MNXR4132_i), EC 1.2.1.-, 1.2.1.51, 1.2.4.1, 1.8.1.4, 2.3.1.12
   CoA + pyruvate + NAD(+) <=> NADH(2-) + CO(2) + acetyl-CoA(4-)  (intracellular)
   Genes: XCR_0694 or XCR_0696 or XCR_1749 or XCR_3927 or XCR_4080 or XCR_4081 or XCR_4083

10. Acetyl-CoA:carbon-dioxide ligase (ADP-forming) (MNXR48676_i), EC 6.4.1.2
   acetyl-CoA(4-) + Carboxybiotin-carboxyl-carrier protein <=> malonyl-CoA(5-) + Holo-[carboxylase]  (intracellular)
   Genes: XCR_1624 or XCR_2871 or XCR_3986 or XCR_3988

11. biotin-carboxyl-carrier-protein:carbon-dioxide ligase (ADP-forming) (MNXR48675_i), EC 6.3.4.14
   ATP + bicarbonate + Holo-[carboxylase] <=> Carboxybiotin-carboxyl-carrier protein + ADP + phosphate  (intracellular)
   Genes: XCR_3988 or XCR_1624 or XCR_2871 or XCR_3986

12. 2-Oxoglutarate dehydrogenase complex (MNXR595_i), EC 1.2.1.52, 1.2.4.2, 1.8.1.4, 2.3.1.61
   CoA + 2-oxoglutarate + NAD(+) <=> NADH(2-) + CO(2) + succinyl-CoA(5-)  (intracellular)
   Genes: XCR_0696 or XCR_1749 or XCR_1750 or XCR_1752

13. R09094 (MNXR55423_i)
   H(+) + formate <=> CO(2) + H2  (intracellular)
   Genes: XCR_3019

14. RXN-13158.c (MNXR5662_i), EC 1.1.1.85
   NAD(+) + (2R,3S)-3-isopropylmalate(2-) <=> NADH(2-) + CO(2) + 4-methyl-2-oxopentanoate  (intracellular)
   Genes: XCR_3661

15. 2-Propyn-1-al:NAD+ oxidoreductase (MNXR15207_i), EC 1.2.1.3
   H2O + prop-2-ynal + NAD(+) <=> 2 H(+) + NADH(2-) + propynoate  (intracellular)
   Genes: XCR_0117 or XCR_2033

16. L-Histidinol:NAD+ oxidoreductase (MNXR2968_i), EC 1.1.1.23
   3 H(+) + 2 NADH(2-) + L-histidine zwitterion <=> L-histidinol(1+) + H2O + 2 NAD(+)  (intracellular)
   Genes: XCR_2060

17. 3-isopropylmalate dehydratase (MNXR6217_i), EC 4.2.1.33
   (2S)-2-isopropylmalate(2-) <=> (2R,3S)-3-isopropylmalate(2-)  (intracellular)
   Genes: XCR_3664 or XCR_3663

18. BIOMASS_REACTION
   glycine + L-tyrosine zwitterion + L-aspartate(1-) + L-lysinium(1+) + L-threonine zwitterion + L-isoleucine zwitterion + L-leucine zwitterion + L-valine zwitterion + L-argininium(1+) + L-asparagine zwitterion + glutamate(1-) + L-glutamine zwitterion + L-proline + L-histidine zwitterion + L-alanine zwitterion + L-serine + L-cysteine zwitterion + L-methionine zwitterion + L-phenylalanine + L-tryptophan zwitterion + AMP + GMP(3-) + CMP + UMP(2-) + dAMP + dGMP(2-) + dCMP(2-) + dTMP + glycogen + ATP => ADP + phosphate + biomass  (biomass)

19. R07465 (MNXR17319_i)
   2-iminoacetate + C15815 + L-tyrosine zwitterion <=> 4-methyl-5-(2-phosphonatooxyethyl)thiazole(2-)  (intracellular)
   Genes: XCR_3488

20. R07464 (MNXR17318_i)
   4-methyl-5-(2-phosphonatooxyethyl)thiazole(2-) <=> C15815 + 1-deoxy-D-xylulose 5-phosphate(2-) + L-tyrosine zwitterion  (intracellular)
   Genes: XCR_3488

Genes: XCR_2395, XCR_2397, XCR_2398, XCR_2399, XCR_3988, XCR_1624, XCR_2871, XCR_3986, XCR_0729, XCR_3523, XCR_3406, XCR_0117, XCR_2033, XCR_3656, XCR_3657, XCR_0324, XCR_0371, XCR_1329, XCR_1443, XCR_3488, XCR_3233, XCR_1232, XCR_2113, XCR_2116, XCR_0694, XCR_0696, XCR_1749, XCR_3927, XCR_4080, XCR_4081, XCR_4083, XCR_1750, XCR_1752, XCR_3575, XCR_3019, XCR_3661, XCR_3664, XCR_3663, XCR_2060